One subsystem of 585528.6 (emmamglass/bacterialvaginosis_interactions), a genome-scale metabolic model of Gardnerella vaginalis ATCC 14018 = JCM 11026: 4 reactions and 2 genes.
The model file names no subsystems; reactions are grouped by the subsystem or pathway that their identifiers have in BiGG, VMH, KEGG or MetaCyc, so a group may be only a fragment of its pathway.
The model names genes by KEGG entries, such as abs:AZOBR_p1130155. These are probably homologs, not this organism's own genes.

- Aldophosphamide + GSH ⇌ 4-Glutathionyl cyclophosphamide + H2O in the cytosol. 4-Glutathionyl Cyclophosphamide Hydrolase (EC 2.5.1.18), encoded by abs:AZOBR_p1130155.
- 2-Phenyl-1,3-propanediol monocarbamate + NAD ⇌ 3-Carbamoyl-2-phenylpropionaldehyde + NADH + H+ in the cytosol. 2-phenyl-1,3-propanediol monocarbamate:NAD+ oxidoreductase (EC 1.1.1.1), encoded by gvg:HMPREF0421_20841.
- 4-Hydroxy-5-phenyltetrahydro-1,3-oxazin-2-one + NAD → 5-Phenyl-1,3-oxazinane-2,4-dione + NADH + H+ in the cytosol. 4-hydroxy-5-phenyltetrahydro-1,3-oxazin-2-one:NAD+ oxidoreductase (EC 1.1.1.1), encoded by gvg:HMPREF0421_20841.
- NADH + H+ + Aldophosphamide ⇌ Alcophosphamide + NAD in the cytosol. alcophosphamide:NAD+ oxidoreductase (EC 1.1.1.1), encoded by gvg:HMPREF0421_20841.

Genes: abs:AZOBR_p1130155, gvg:HMPREF0421_20841

Subsystem: Drug metabolism - cytochrome P450